Transport, Inner Membrane in an organism or community that the file does not name (part 1 of 2)
Subsystem of SRR9274984.asm1 (Gibbons-Lab/2021_microbiome_course_data), a genome-scale metabolic model of an organism or community that the file does not name. It holds 206 reactions and 97 genes.
The model file names no subsystems; reactions are grouped by the subsystem or pathway that their identifiers have in BiGG, VMH, KEGG or MetaCyc, so a group may be only a fragment of its pathway.

- 1,2-Diacyl-sn-glycerol (ditetradecanoyl, n-C14:0) [periplasm] -> 1,2-Diacyl-sn-glycerol (ditetradecanoyl, n-C14:0) [cytosol]. 1,2 diacylglycerol transport via flipping (periplasm to cytoplasm, n-C14:0), no gene assigned.
- 1,2-Diacyl-sn-glycerol (ditetradec-7-enoyl, n-C14:1) [periplasm] -> 1,2-Diacyl-sn-glycerol (ditetradec-7-enoyl, n-C14:1) [cytosol]. 1,2 diacylglycerol transport via flipping (periplasm to cytoplasm, n-C14:1), no gene assigned.
- 1,2-Diacyl-sn-glycerol (dihexadecanoyl, n-C16:0) [periplasm] -> 1,2-Diacyl-sn-glycerol (dihexadecanoyl, n-C16:0) [cytosol]. 1,2 diacylglycerol transport via flipping (periplasm to cytoplasm, n-C16:0), no gene assigned.
- 1,2-Diacyl-sn-glycerol (dihexadec-9-enoyl, n-C16:1) [periplasm] -> 1,2-Diacyl-sn-glycerol (dihexadec-9-enoyl, n-C16:1) [cytosol]. 1,2 diacylglycerol transport via flipping (periplasm to cytoplasm, n-C16:1), no gene assigned.
- 1,2-Diacyl-sn-glycerol (dioctadecanoyl, n-C18:0) [periplasm] -> 1,2-Diacyl-sn-glycerol (dioctadecanoyl, n-C18:0) [cytosol]. 1,2 diacylglycerol transport via flipping (periplasm to cytoplasm, n-C18:0), no gene assigned.
- 1,2-Diacyl-sn-glycerol (dioctadec-11-enoyl, n-C18:1) [periplasm] -> 1,2-Diacyl-sn-glycerol (dioctadec-11-enoyl, n-C18:1) [cytosol]. 1,2 diacylglycerol transport via flipping (periplasm to cytoplasm, n-C18:1), no gene assigned.
- 2,5-diketo-D-gluconate [periplasm] + H+ [periplasm] -> 2,5-diketo-D-gluconate [cytosol] + H+ [cytosol]. 2 5 diketo D gluconate transport via proton symport  reversible  periplasm, no gene assigned.
- 2-Acyl-sn-glycero-3-phosphoethanolamine (n-C12:0) [periplasm] -> 2-Acyl-sn-glycero-3-phosphoethanolamine (n-C12:0) [cytosol]. 2-Acyl-sn-glycero-3-phosphoethanolamine (n-C12:0) transporter via facilitated diffusion (periplasm), no gene assigned.
- 2-Acyl-sn-glycero-3-phosphoethanolamine (n-C14:0) [periplasm] -> 2-Acyl-sn-glycero-3-phosphoethanolamine (n-C14:0) [cytosol]. 2-Acyl-sn-glycero-3-phosphoethanolamine (n-C14:0) transporter via facilitated diffusion (periplasm), no gene assigned.
- 2-Acyl-sn-glycero-3-phosphoethanolamine (n-C14:1) [periplasm] -> 2-Acyl-sn-glycero-3-phosphoethanolamine (n-C14:1) [cytosol]. 2-Acyl-sn-glycero-3-phosphoethanolamine (n-C14:1) transporter via facilitated diffusion (periplasm), no gene assigned.
- 2-Acyl-sn-glycero-3-phosphoethanolamine (n-C16:0) [periplasm] -> 2-Acyl-sn-glycero-3-phosphoethanolamine (n-C16:0) [cytosol]. 2-Acyl-sn-glycero-3-phosphoethanolamine (n-C16:0) transporter via facilitated diffusion (periplasm), no gene assigned.
- 2-Acyl-sn-glycero-3-phosphoethanolamine (n-C16:1) [periplasm] -> 2-Acyl-sn-glycero-3-phosphoethanolamine (n-C16:1) [cytosol]. 2-Acyl-sn-glycero-3-phosphoethanolamine (n-C16:1) transporter via facilitated diffusion (periplasm), no gene assigned.
- 2-Acyl-sn-glycero-3-phosphoethanolamine (n-C18:0) [periplasm] -> 2-Acyl-sn-glycero-3-phosphoethanolamine (n-C18:0) [cytosol]. 2-Acyl-sn-glycero-3-phosphoethanolamine (n-C18:0) transporter via facilitated diffusion (periplasm), no gene assigned.
- 2-Acyl-sn-glycero-3-phosphoethanolamine (n-C18:1) [periplasm] -> 2-Acyl-sn-glycero-3-phosphoethanolamine (n-C18:1) [cytosol]. 2-Acyl-sn-glycero-3-phosphoethanolamine (n-C18:1) transporter via facilitated diffusion (periplasm), no gene assigned.
- 2-Acyl-sn-glycero-3-phosphoglycerol (n-C12:0) [periplasm] -> 2-Acyl-sn-glycero-3-phosphoglycerol (n-C12:0) [cytosol]. 2-Acyl-sn-glycero-3-phosphoglycerol (n-C12:0) transporter via facilitated diffusion (periplasm), no gene assigned.
- 2-Acyl-sn-glycero-3-phosphoglycerol (n-C14:0) [periplasm] -> 2-Acyl-sn-glycero-3-phosphoglycerol (n-C14:0) [cytosol]. 2-Acyl-sn-glycero-3-phosphoglycerol (n-C14:0) transporter via facilitated diffusion (periplasm), no gene assigned.
- 2-Acyl-sn-glycero-3-phosphoglycerol (n-C14:1) [periplasm] -> 2-Acyl-sn-glycero-3-phosphoglycerol (n-C14:1) [cytosol]. 2-Acyl-sn-glycero-3-phosphoglycerol (n-C14:1) transporter via facilitated diffusion (periplasm), no gene assigned.
- 2-Acyl-sn-glycero-3-phosphoglycerol (n-C16:0) [periplasm] -> 2-Acyl-sn-glycero-3-phosphoglycerol (n-C16:0) [cytosol]. 2-Acyl-sn-glycero-3-phosphoglycerol (n-C16:0) transporter via facilitated diffusion (periplasm), no gene assigned.
- 2-Acyl-sn-glycero-3-phosphoglycerol (n-C16:1) [periplasm] -> 2-Acyl-sn-glycero-3-phosphoglycerol (n-C16:1) [cytosol]. 2-Acyl-sn-glycero-3-phosphoglycerol (n-C16:1) transporter via facilitated diffusion (periplasm), no gene assigned.
- 2-Acyl-sn-glycero-3-phosphoglycerol (n-C18:0) [periplasm] -> 2-Acyl-sn-glycero-3-phosphoglycerol (n-C18:0) [cytosol]. 2-Acyl-sn-glycero-3-phosphoglycerol (n-C18:0) transporter via facilitated diffusion (periplasm), no gene assigned.
- 2-Acyl-sn-glycero-3-phosphoglycerol (n-C18:1) [periplasm] -> 2-Acyl-sn-glycero-3-phosphoglycerol (n-C18:1) [cytosol]. 2-Acyl-sn-glycero-3-phosphoglycerol (n-C18:1) transporter via facilitated diffusion (periplasm), no gene assigned.
- 2-Dehydro-D-gluconate [periplasm] + H+ [periplasm] -> 2-Dehydro-D-gluconate [cytosol] + H+ [cytosol]. 2 ketogluconate transporter, no gene assigned.
- 3-Oxoadipate [periplasm] + H+ [periplasm] -> 3-Oxoadipate [cytosol] + H+ [cytosol]. 3OXOADPt LPAREN pp RPAREN, encoded by k141_53_7.
- 4-Aminobutanoate [periplasm] + H+ [periplasm] -> 4-Aminobutanoate [cytosol] + H+ [cytosol]. 4-aminobutyrate transport in via proton symport (periplasm), encoded by k141_44_32 or k141_77_45.
- Acetaldehyde [periplasm] <-> Acetaldehyde [cytosol]. Acetaldehyde reversible transport (periplasm), spontaneous (no gene).
- N-Acetyl-D-glucosamine [periplasm] + Phosphoenolpyruvate [cytosol] -> N-Acetyl-D-glucosamine 6-phosphate [cytosol] + Pyruvate [cytosol]. N-Acetyl-D-glucosamine transport via PEP:Pyr PTS  (periplasm), encoded by k141_104_2 or k141_14_5 or (k141_104_2 and k141_14_5).
- Adenine [periplasm] + H+ [periplasm] -> Adenine [cytosol] + H+ [cytosol]. Adenine transport via proton symport (reversible) (periplasm), encoded by k141_105_26 or k141_77_61.
- 2-Aminoethylphosphonate [periplasm] + ATP [cytosol] + H2O [cytosol] -> 2-Aminoethylphosphonate [cytosol] + ADP [cytosol] + H+ [cytosol] + Phosphate [cytosol]. AEP transport via ABC system periplasm, encoded by k141_28_23 or k141_75_67.
- 2-Oxoglutarate [periplasm] + H+ [periplasm] -> 2-Oxoglutarate [cytosol] + H+ [cytosol]. 2-oxoglutarate reversible transport via symport (periplasm), encoded by k141_53_7.
- D-Alanyl-D-alanine [periplasm] + ATP [cytosol] + H2O [cytosol] -> ADP [cytosol] + D-Alanyl-D-alanine [cytosol] + H+ [cytosol] + Phosphate [cytosol]. D-alanyl-D-alanine (DalaDala) transport via ABC system (periplasm), encoded by (k141_90_129 and k141_90_130) or (k141_43_23 and k141_43_64 and k141_90_131) or (k141_43_23 and k141_90_129 and k141_90_130) or (k141_43_23 and k141_43_25 and k141_43_64 and k141_43_65) or (k141_43_23 and k141_43_64 and k141_43_65 and k141_90_130) or (k141_43_23 and k141_43_64 and k141_90_127 and k141_90_131) or (k141_43_23 and k141_43_25 and k141_43_62 and k141_43_64 and k141_43_65).
- L-Alanine [periplasm] + ATP [cytosol] + H2O [cytosol] -> ADP [cytosol] + L-Alanine [cytosol] + H+ [cytosol] + Phosphate [cytosol]. L-alanine transport via ABC system (periplasm), encoded by k141_92_75 and k141_92_76 and k141_92_77 and k141_92_78.
- L-Alanine [periplasm] + H+ [periplasm] -> L-Alanine [cytosol] + H+ [cytosol]. L-alanine transport in via proton symport (periplasm), encoded by k141_7_61.
- Arbutin [periplasm] + Phosphoenolpyruvate [cytosol] -> Arbutin 6-phosphate [cytosol] + Pyruvate [cytosol]. Arbutin transport via PEP:Pyr PTS (periplasm), encoded by k141_104_2 or (k141_104_2 and k141_14_5).
- L-Arabinose [periplasm] + ATP [cytosol] + H2O [cytosol] -> ADP [cytosol] + L-Arabinose [cytosol] + H+ [cytosol] + Phosphate [cytosol]. L-arabinose transport via ABC system (periplasm) (EC 3.6.3.17), encoded by k141_67_15 or k141_76_43 or k141_76_46.
- L-Arabinose [periplasm] + H+ [periplasm] -> L-Arabinose [cytosol] + H+ [cytosol]. L-arabinose transport via proton symport (periplasm), encoded by k141_14_6.
- L-Arginine [periplasm] + ATP [cytosol] + H2O [cytosol] -> ADP [cytosol] + L-Arginine [cytosol] + H+ [cytosol] + Phosphate [cytosol]. L-arginine transport via ABC system (periplasm) (EC 3.6.3.21), encoded by k141_54_21 or (k141_28_33 and k141_90_113) or (k141_54_21 and k141_90_113) or (k141_28_33 and k141_44_10 and k141_67_5) or (k141_28_33 and k141_44_10 and k141_90_112) or (k141_28_34 and k141_67_2 and k141_67_4) or (k141_54_21 and k141_90_112 and k141_90_113).
- L-Arginine [periplasm] + H+ [periplasm] -> L-Arginine [cytosol] + H+ [cytosol]. L lysine transport in via proton symport  periplasm, encoded by k141_82_10.
- L-Asparagine [periplasm] + H+ [periplasm] -> L-Asparagine [cytosol] + H+ [cytosol]. L-asparagine reversible transport via proton symport (periplasm), encoded by k141_82_10.
- Arsenite [cytosol] + Sodium [periplasm] -> Arsenite [periplasm] + Sodium [cytosol]. Arsenite transporter via sodium antiport (periplasm), encoded by k141_75_55.
- L-Aspartate [periplasm] + ATP [cytosol] + H2O [cytosol] -> ADP [cytosol] + L-Aspartate [cytosol] + H+ [cytosol] + Phosphate [cytosol]. L-aspartate transport via ABC system (periplasm) (EC 3.6.3.21), encoded by (k141_54_21 and k141_67_2) or (k141_67_2 and k141_67_4) or (k141_28_34 and k141_67_2 and k141_67_4) or (k141_54_21 and k141_67_2 and k141_67_4).
- Beta-Alanine [periplasm] + H+ [periplasm] -> Beta-Alanine [cytosol] + H+ [cytosol]. Beta-alanine transport in via proton symport (periplasm), encoded by k141_44_32 or k141_7_61.
- ATP [cytosol] + H2O [cytosol] + Bicarbonate [periplasm] -> ADP [cytosol] + H+ [cytosol] + Bicarbonate [cytosol] + Phosphate [cytosol]. Bicarbonate transport via ABC system (periplasm), encoded by k141_105_31.
- Benzyl alcohol [periplasm] + H+ [periplasm] -> Benzyl alcohol [cytosol] + H+ [cytosol]. Benzyl alcohol transport in via proton symport (periplasm), no gene assigned.
- ATP [cytosol] + Calcium [periplasm] + H2O [cytosol] -> ADP [cytosol] + Calcium [cytosol] + H+ [cytosol] + Phosphate [cytosol]. Calcium transport via ABC system (periplasm) (EC 3.6.3.8), encoded by k141_41_20 or k141_43_71.
- 1,5-Diaminopentane [cytosol] + H+ [periplasm] + L-Lysine [periplasm] -> 1,5-Diaminopentane [periplasm] + H+ [cytosol] + L-Lysine [cytosol]. Lysine/Cadaverine antiporter (periplasm), no gene assigned.
- Cellobiose [extracellular space] + Phosphoenolpyruvate [cytosol] -> 6-Phospho-beta-D-glucosyl-(1,4)-D-glucose [cytosol] + Pyruvate [cytosol]. Cellobiose transport via PEPPyr PTS, encoded by k141_104_2 or (k141_104_2 and k141_14_5).
- ATP [cytosol] + Cys Gly [periplasm] + H2O [cytosol] -> ADP [cytosol] + Cys Gly [cytosol] + H+ [cytosol] + Phosphate [cytosol]. L-Cysteinylglycine (Cys-Gly) transport via ABC system (periplasm), encoded by (k141_43_23 and k141_43_64 and k141_90_131) or (k141_43_23 and k141_43_25 and k141_43_64 and k141_43_65) or (k141_43_23 and k141_43_64 and k141_43_65 and k141_90_130) or (k141_43_23 and k141_43_64 and k141_90_127 and k141_90_131) or (k141_43_23 and k141_43_25 and k141_43_62 and k141_43_64 and k141_43_65).
- ATP [cytosol] + Choline [periplasm] + H2O [cytosol] -> ADP [cytosol] + Choline [cytosol] + H+ [cytosol] + Phosphate [cytosol]. Choline transport via ABC system (periplasm), encoded by k141_56_7.
- N,N'-diacetylchitobiose [periplasm] + Phosphoenolpyruvate [cytosol] -> Diacetylchitobiose-6-phosphate [cytosol] + Pyruvate [cytosol]. Chitobiose transport via PEP:Pyr PTS (periplasm), encoded by k141_104_2.
- Citrate [periplasm] + H+ [periplasm] -> Citrate [cytosol] + H+ [cytosol]. Citrate proton symport periplasm, encoded by k141_108_20 or k141_53_7.
- Chloramphenicol [periplasm] -> Chloramphenicol [cytosol]. Chloramphenicol transport via diffusion  periplasm to cytosol, no gene assigned.
- CO2 [periplasm] <-> CO2 [cytosol]. CO2 transporter via diffusion (periplasm), spontaneous (no gene).
- Creatine cytosol [periplasm] + H+ [periplasm] -> Creatine cytosol [cytosol] + H+ [cytosol]. Creatine transport via proton symport  reversible  periplasm, encoded by k141_53_7.
- ATP [cytosol] + L-Carnitine [periplasm] + H2O [cytosol] -> ADP [cytosol] + L-Carnitine [cytosol] + H+ [cytosol] + Phosphate [cytosol]. L-carnitine transport via ABC system (periplasm), encoded by k141_25_9.
- L-Carnitine [periplasm] + H+ [periplasm] -> L-Carnitine [cytosol] + H+ [cytosol]. L-carnitine outward transport (H+ antiport), encoded by k141_53_7.
- Creatinine [periplasm] + H+ [periplasm] -> Creatinine [cytosol] + H+ [cytosol]. Cretinine transport via proton symport  reversible  periplasm, no gene assigned.
- ATP [cytosol] + Crotonobetaine [periplasm] + H2O [cytosol] -> ADP [cytosol] + Crotonobetaine [cytosol] + H+ [cytosol] + Phosphate [cytosol]. Crotonobetaine transport via ABC system (periplasm), encoded by k141_25_9.
- Crotonobetaine [periplasm] + H+ [periplasm] <-> Crotonobetaine [cytosol] + H+ [cytosol]. Cronobetaine outward transport (H+ antiport), encoded by k141_53_7.
- ATP [cytosol] + Copper [periplasm] + H2O [cytosol] -> ADP [cytosol] + Copper [cytosol] + H+ [cytosol] + Phosphate [cytosol]. Copper transport via ABC system (periplasm) (EC 3.6.3.4), encoded by k141_104_4 or (k141_46_43 and k141_46_44).
- Carbon monoxide [periplasm] <-> Carbon monoxide [cytosol]. Co transport via diffusion (periplasm to cytosol), spontaneous (no gene).
- D-Alanine [periplasm] + ATP [cytosol] + H2O [cytosol] -> ADP [cytosol] + D-Alanine [cytosol] + H+ [cytosol] + Phosphate [cytosol]. D-alanine transport via ABC peptide transporter, encoded by k141_92_75 and k141_92_76 and k141_92_77 and k141_92_78.
- D-Alanine [periplasm] + H+ [periplasm] -> D-Alanine [cytosol] + H+ [cytosol]. D-alanine transport in via proton symport (periplasm), encoded by k141_7_61.
- H+ [periplasm] + D-Serine [periplasm] -> H+ [cytosol] + D-Serine [cytosol]. D-serine transport in via proton symport (periplasm), encoded by k141_7_61.
- 1-deoxy-D-xylulose [periplasm] + H+ [periplasm] -> 1-deoxy-D-xylulose [cytosol] + H+ [cytosol]. 1-deoxy-d-xyluose transport, no gene assigned.
- Ethanolamine [periplasm] + H+ [periplasm] -> Ethanolamine [cytosol] + H+ [cytosol]. Ethanolamine transport in via proton symport, encoded by k141_42_5.
- Ethanol [periplasm] <-> Ethanol [cytosol]. Ethanol reversible transport via diffusion (periplasm), spontaneous (no gene).
- Formaldehyde [periplasm] <-> Formaldehyde [cytosol]. Formaldehyde transport via diffusion (periplasm), spontaneous (no gene).
- ATP [cytosol] + Enterochelin [cytosol] + H2O [cytosol] -> ADP [cytosol] + Enterochelin [periplasm] + H+ [cytosol] + Phosphate [cytosol]. Enterochelin transport2 via ABC system periplasm, encoded by k141_7_41.
- D-Fructose [periplasm] + Phosphoenolpyruvate [cytosol] -> D-Fructose 6-phosphate [cytosol] + Pyruvate [cytosol]. Fructose transport via PEP:Pyr PTS (f6p generating) (periplasm), encoded by k141_104_2.
- D-Fructose [periplasm] + Phosphoenolpyruvate [cytosol] -> D-Fructose 1-phosphate [cytosol] + Pyruvate [cytosol]. D-fructose transport via PEP:Pyr PTS (periplasm), encoded by k141_104_2.
- ATP [cytosol] + Sn-Glycero-3-phosphocholine [periplasm] + H2O [cytosol] -> ADP [cytosol] + Sn-Glycero-3-phosphocholine [cytosol] + H+ [cytosol] + Phosphate [cytosol]. Sn-glycerol-3-phosphocholine transport via ABC system (periplasm), encoded by (k141_15_6 and k141_41_27 and k141_7_29) or (k141_32_13 and k141_41_27 and k141_7_29).
- ATP [cytosol] + Sn-Glycero-3-phosphoethanolamine [periplasm] + H2O [cytosol] -> ADP [cytosol] + Sn-Glycero-3-phosphoethanolamine [cytosol] + H+ [cytosol] + Phosphate [cytosol]. Sn-glycerol-3-phosphoethanolamine transport via ABC system (periplasm), encoded by (k141_15_6 and k141_41_27 and k141_7_29) or (k141_32_13 and k141_41_27 and k141_7_29).
- ATP [cytosol] + Glycerophosphoglycerol [periplasm] + H2O [cytosol] -> ADP [cytosol] + Glycerophosphoglycerol [cytosol] + H+ [cytosol] + Phosphate [cytosol]. Sn-glycerol-3-phosphoglycerol transport via ABC system (periplasm), encoded by (k141_15_6 and k141_41_27 and k141_7_29) or (k141_32_13 and k141_41_27 and k141_7_29).
- ATP [cytosol] + Sn-Glycero-3-phospho-1-inositol [periplasm] + H2O [cytosol] -> ADP [cytosol] + Sn-Glycero-3-phospho-1-inositol [cytosol] + H+ [cytosol] + Phosphate [cytosol]. Sn-glycerol-3-phosphoethanolamine transport via ABC system (periplasm), encoded by (k141_15_6 and k141_41_27 and k141_7_29) or (k141_32_13 and k141_41_27 and k141_7_29).
- ATP [cytosol] + Glycerophosphoserine [periplasm] + H2O [cytosol] -> ADP [cytosol] + Glycerophosphoserine [cytosol] + H+ [cytosol] + Phosphate [cytosol]. Sn-glycerol-3-phosphoserine transport via ABC system (periplasm), encoded by (k141_15_6 and k141_41_27 and k141_7_29) or (k141_32_13 and k141_41_27 and k141_7_29).
- ATP [cytosol] + D-Galactose [periplasm] + H2O [cytosol] -> ADP [cytosol] + D-Galactose [cytosol] + H+ [cytosol] + Phosphate [cytosol]. D-galactose transport via ABC system (periplasm) (EC 3.6.3.17), encoded by k141_67_16 or (k141_67_16 and k141_76_46) or (k141_76_46 and k141_76_47) or (k141_67_14 and k141_67_16 and k141_67_17) or (k141_67_14 and k141_67_15 and k141_67_16 and k141_67_17).
- D-Galactose [periplasm] + H+ [periplasm] -> D-Galactose [cytosol] + H+ [cytosol]. D-galactose transport in via proton symport (periplasm), encoded by k141_14_6.
- ATP [cytosol] + D-Glucose [periplasm] + H2O [cytosol] -> ADP [cytosol] + D-Glucose [cytosol] + H+ [cytosol] + Phosphate [cytosol]. D-glucose transport via ABC system (periplasm) (EC 3.6.3.17), encoded by k141_67_16 or (k141_67_16 and k141_76_46) or (k141_76_46 and k141_76_47) or (k141_108_41 and k141_109_21 and k141_41_27).
- D-Glucose [periplasm] + Phosphoenolpyruvate [cytosol] -> D-Glucose 6-phosphate [cytosol] + Pyruvate [cytosol]. D-glucose transport via PEP:Pyr PTS (periplasm), encoded by k141_104_2.
- D-Glucose [periplasm] + H+ [periplasm] -> D-Glucose [cytosol] + H+ [cytosol]. D-glucose transport in via proton symport (periplasm), encoded by k141_14_6.
- ATP [cytosol] + L-Glutamine [periplasm] + H2O [cytosol] -> ADP [cytosol] + L-Glutamine [cytosol] + H+ [cytosol] + Phosphate [cytosol]. L-glutamine transport via ABC system (periplasm) (EC 3.6.3.21), encoded by (k141_28_33 and k141_90_113) or (k141_54_20 and k141_67_2) or (k141_28_34 and k141_54_20 and k141_67_2) or (k141_28_34 and k141_54_20 and k141_90_113).
- Glutarate [periplasm] + H+ [periplasm] -> Glutarate [cytosol] + H+ [cytosol]. Glutarate reversible transport via symport  periplasm, encoded by k141_53_7.
- ATP [cytosol] + L-Glutamate [periplasm] + H2O [cytosol] -> ADP [cytosol] + L-Glutamate [cytosol] + H+ [cytosol] + Phosphate [cytosol]. L-glutamate transport via ABC system (periplasm) (EC 3.6.3.21), encoded by (k141_54_21 and k141_67_2) or (k141_67_2 and k141_67_4) or (k141_28_34 and k141_67_2 and k141_67_4) or (k141_54_21 and k141_67_2 and k141_67_4).
- D-Glyceraldehyde [periplasm] <-> D-Glyceraldehyde [cytosol]. Glyceraldehyde facilitated diffusion (periplasm), encoded by k141_104_3.
- ATP [cytosol] + Glycerol 3-phosphate [periplasm] + H2O [cytosol] -> ADP [cytosol] + Glycerol 3-phosphate [cytosol] + H+ [cytosol] + Phosphate [cytosol]. Sn-Glycerol 3-phosphate transport via ABC system (periplasm) (EC 3.6.3.20), encoded by (k141_15_6 and k141_41_27 and k141_7_29) or (k141_32_13 and k141_41_27 and k141_7_29).
- Glycerol [cytosol] <-> Glycerol [periplasm]. Glycerol transport via channel (periplasm), encoded by k141_104_3 (can also be spontaneous).
- Guanine [periplasm] + H+ [periplasm] -> Guanine [cytosol] + H+ [cytosol]. Guanine transport in via proton symport (periplasm), encoded by k141_105_26 or k141_77_61.
- Guanine [periplasm] <-> Guanine [cytosol]. Guanine transport via diffusion (periplasm), encoded by k141_108_36 or k141_77_61.
- H2O [periplasm] <-> H2O [cytosol]. H2O transport via diffusion (periplasm), encoded by k141_104_3 or k141_70_2 (can also be spontaneous).
- Mercury charged 2 [periplasm] -> Mercury charged 2 [cytosol]. Mercury  Hg2  transport via diffusion  periplasm to cytoplasm, no gene assigned.
- ATP [cytosol] + H2O [cytosol] + L-Histidine [periplasm] -> ADP [cytosol] + H+ [cytosol] + L-Histidine [cytosol] + Phosphate [cytosol]. L-histidine transport via ABC system (periplasm) (EC 3.6.3.21), encoded by k141_54_21 or (k141_54_21 and k141_90_113) or (k141_28_34 and k141_67_2 and k141_67_4) or (k141_54_21 and k141_67_3 and k141_90_113) or (k141_92_75 and k141_92_76 and k141_92_77 and k141_92_78).
- H+ [periplasm] + L-Histidine [periplasm] -> H+ [cytosol] + L-Histidine [cytosol]. L-histidine reversible transport via proton symport (periplasm), encoded by k141_7_65.
- H+ [periplasm] + L-Homoserine [cytosol] -> H+ [cytosol] + L-Homoserine [periplasm]. L-homoserineserine efflux via proton symport, encoded by k141_77_41.
- H+ [periplasm] + Hypoxanthine [periplasm] -> H+ [cytosol] + Hypoxanthine [cytosol]. Hypoxanthine transport in via proton symport (periplasm), encoded by k141_77_61.
- Hypoxanthine [periplasm] <-> Hypoxanthine [cytosol]. Hypoxanthine transport (periplasm), encoded by k141_77_61.
- H+ [periplasm] + Isocitrate [periplasm] -> H+ [cytosol] + Isocitrate [cytosol]. Isocitrate transport in via proton symport, encoded by k141_108_20.
- ATP [cytosol] + H2O [cytosol] + L-Lysine [periplasm] -> ADP [cytosol] + H+ [cytosol] + L-Lysine [cytosol] + Phosphate [cytosol]. L-lysine transport via ABC system (periplasm) (EC 3.6.3.21), encoded by k141_54_21 or (k141_28_33 and k141_67_2) or (k141_28_33 and k141_90_113) or (k141_54_21 and k141_90_113) or (k141_54_21 and k141_90_112 and k141_90_113) or (k141_28_33 and k141_28_36 and k141_67_5 and k141_90_113).
- H+ [periplasm] + L-Lysine [periplasm] -> H+ [cytosol] + L-Lysine [cytosol]. L-lysine transport in via proton symport (periplasm), encoded by k141_82_10.
- ATP [cytosol] + H2O [cytosol] + Maltohexaose [periplasm] -> ADP [cytosol] + H+ [cytosol] + Maltohexaose [cytosol] + Phosphate [cytosol]. Maltohexaose transport via ABC system (periplasm), encoded by k141_108_42 and k141_25_9 and k141_41_27.
- ATP [cytosol] + H2O [cytosol] + Maltose [periplasm] -> ADP [cytosol] + H+ [cytosol] + Maltose [cytosol] + Phosphate [cytosol]. Maltose transport via ABC system (periplasm) (EC 3.6.3.19), encoded by k141_108_42 and k141_25_9 and k141_41_27.
- Maltose [periplasm] + Phosphoenolpyruvate [cytosol] -> Maltose 6'-phosphate [cytosol] + Pyruvate [cytosol]. Maltose transport via PEP:Pyr PTS (periplasm), encoded by k141_104_2.
- D-Mannose [periplasm] + Phosphoenolpyruvate [cytosol] -> D-Mannose 6-phosphate [cytosol] + Pyruvate [cytosol]. D-mannose transport via PEP:Pyr PTS (periplasm), encoded by k141_104_2.
- H+ [periplasm] + Melibiose [periplasm] -> H+ [cytosol] + Melibiose [cytosol]. Melibiose transport in via symport (periplasm), encoded by k141_28_63.
- Methanol [periplasm] <-> Methanol [cytosol]. Methanol reversible transport via diffusion (periplasm), spontaneous (no gene).
- ATP [cytosol] + H2O [cytosol] + D-Methionine [periplasm] -> ADP [cytosol] + H+ [cytosol] + D-Methionine [cytosol] + Phosphate [cytosol]. D-methionine transport via ABC system (periplasm), encoded by (k141_92_17 and k141_92_18) or (k141_92_18 and k141_92_19).